Cardiolipin Biosynthesis CL(8:0/14:0/14:0/a-21:0) (SMP0674137)

Organism: Rattus norvegicus
Category: Metabolite Pathway / Metabolic
Propagated by homology from SMP0230148

Summary:
Cardiolipin (CL) is an important component of the inner mitochondrial membrane where it constitutes about 20% of the total lipid composition. It is essential for the optimal function of numerous enzymes that are involved in mitochondrial energy metabolism (Wikipedia). Cardiolipin biosynthesis occurs mainly in the mitochondria, but there also exists an alternative synthesis route for CDP-diacylglycerol that takes place in the endoplasmic reticulum. This second route may supplement this pathway. All membrane-localized enzymes are coloured dark green in the image. First, dihydroxyacetone phosphate (or glycerone phosphate) from glycolysis is used by the cytosolic enzyme glycerol-3-phosphate dehydrogenase [NAD(+)] to synthesize sn-glycerol 3-phosphate. Second, the mitochondrial outer membrane enzyme glycerol-3-phosphate acyltransferase esterifies an acyl-group to the sn-1 position of sn-glycerol 3-phosphate to form 1-acyl-sn-glycerol 3-phosphate (lysophosphatidic acid or LPA). Third, the enzyme 1-acyl-sn-glycerol-3-phosphate acyltransferase converts LPA into phosphatidic acid (PA or 1,2-diacyl-sn-glycerol 3-phosphate) by esterifying an acyl-group to the sn-2 position of the glycerol backbone. PA is then transferred to the inner mitochondrial membrane to continue cardiolipin synthesis. Fourth, magnesium-dependent phosphatidate cytidylyltransferase catalyzes the conversion of PA into CDP-diacylglycerol. Fifth, CDP-diacylglycerol--glycerol-3-phosphate 3-phosphatidyltransferase synthesizes phosphatidylglycerophosphate (PGP). Sixth, phosphatidylglycerophosphatase and protein-tyrosine phosphatase dephosphorylates PGP to form phosphatidylglycerol (PG). Last, cardiolipin synthase catalyzes the synthesis of cardiolipin by transferring a phosphatidyl group from a second CDP-diacylglycerol to PG. It requires a divalent metal cation cofactor.

References:
PMID 15057822, PMID 22673903, PMID 15489334, PMID 15632090